Biosynthesis of amino acids - Neobacillus phoenicis
KEGG pathway npg01230
Organism: Neobacillus phoenicis (Prokaryotes > Bacteria > Bacilli > Neobacillus)
Derived from the reference map by orthology, which does not show that the pathway is active here.
Only part of this genome's gene assignments is listed here.
Class: Pathway map

This map presents a modular architecture of the biosynthesis pathways of twenty amino acids, which may be viewed as consisting of the core part and its extensions. The core part is the KEGG module for conversion of three-carbon compounds from glyceraldehyde-3P to pyruvate, together with the pathways around serine and glycine. This KEGG module is the most conserved one in the KEGG MODULE database and is found in almost all the completely sequenced genomes. The extensions are the pathways containing the reaction modules RM001, RM033, RM032, and RM002 for biosynthesis of branched-chain amino acids (left) and basic amino acids (bottom), and the pathways for biosynthesis of histidine and aromatic amino acids (top right). It is interesting to note that the so-called essential amino acids that cannot be synthesized in human and other organisms generally appear in these extensions. Furthermore, the bottom extension of basic amino acids appears to be most divergent containing multiple pathways for lysine biosynthesis and multiple gene sets for arginine biosynthesis.

## Cysteine biosynthesis, serine => cysteine (module M00021, complete in this genome)
1. L-Serine => O-Acetyl-L-serine. L-Serine + Acetyl-CoA <=> O-Acetyl-L-serine + CoA (R00586, EC 2.3.1.30). Catalysed by serine O-acetyltransferase: cysE (AA0X95_01805).
2. O-Acetyl-L-serine + Hydrogen sulfide => L-Cysteine. O-Acetyl-L-serine + Hydrogen sulfide <=> L-Cysteine + Acetate (R00897, EC 2.5.1.47). Catalysed by cysteine synthase: cysK (AA0X95_01965).

## Formaldehyde assimilation, ribulose monophosphate pathway (module M00345, complete in this genome)
1. D-Ribulose 5-phosphate + Formaldehyde <=> D-arabino-Hex-3-ulose 6-phosphate (R05338, EC 4.1.2.43). Catalysed by 3-hexulose-6-phosphate synthase: hxlA (AA0X95_05875), hxlA (AA0X95_19735), hxlA (AA0X95_19800).
2. D-arabino-Hex-3-ulose 6-phosphate <=> D-Fructose 6-phosphate. Reaction R05339.
3. D-Fructose 6-phosphate <=> D-Fructose 1,6-bisphosphate. ATP + D-Fructose 6-phosphate <=> ADP + D-Fructose 1,6-bisphosphate (R00756, EC 2.7.1.11). Catalysed by 6-phosphofructokinase 1: pfkA (AA0X95_09615).
4. D-Fructose 1,6-bisphosphate <=> D-Glyceraldehyde 3-phosphate. Reaction R01068.

## Citrate cycle, first carbon oxidation, oxaloacetate => 2-oxoglutarate (module M00010, complete in this genome)
1. Oxaloacetate + Acetyl-CoA => Citrate. Citrate + CoA <=> Acetyl-CoA + H2O + Oxaloacetate (R00351, EC 2.3.3.5). Catalysed by 2-methylcitrate synthase: citZ (AA0X95_09640).
2. Citrate => Isocitrate. Reaction R01325 then R01900 or R01324.
3. Isocitrate => 2-Oxoglutarate. Isocitrate + NADP+ <=> Oxalosuccinate + NADPH + H+ (R01899, EC 1.1.1.42). Catalysed by isocitrate dehydrogenase: icd (AA0X95_09645). Then: Oxalosuccinate <=> 2-Oxoglutarate + CO2 (R00268, EC 1.1.1.42). Catalysed by isocitrate dehydrogenase: icd. Alternatively: Isocitrate + NADP+ <=> 2-Oxoglutarate + CO2 + NADPH + H+ (R00267, EC 1.1.1.42). Catalysed by isocitrate dehydrogenase: icd.

## Further reactions
(2S,4S)-4-Hydroxy-2,3,4,5-tetrahydrodipicolinate => 2,3,4,5-Tetrahydrodipicolinate. 2,3,4,5-Tetrahydrodipicolinate + NAD+ + H2O <=> (2S,4S)-4-Hydroxy-2,3,4,5-tetrahydrodipicolinate + NADH + H+ (R04198, EC 1.17.1.8). Catalysed by 4-hydroxy-tetrahydrodipicolinate reductase: dapB (AA0X95_12160).
(2S,4S)-4-Hydroxy-2,3,4,5-tetrahydrodipicolinate => 2,3,4,5-Tetrahydrodipicolinate. 2,3,4,5-Tetrahydrodipicolinate + NADP+ + H2O <=> (2S,4S)-4-Hydroxy-2,3,4,5-tetrahydrodipicolinate + NADPH + H+ (R04199, EC 1.17.1.8). Catalysed by 4-hydroxy-tetrahydrodipicolinate reductase: dapB.
2,3,4,5-Tetrahydrodipicolinate => N-Acetyl-L-2-amino-6-oxopimelate. 2,3,4,5-Tetrahydrodipicolinate + Acetyl-CoA + H2O <=> N-Acetyl-L-2-amino-6-oxopimelate + CoA (R04364, EC 2.3.1.89). Catalysed by tetrahydrodipicolinate N-acetyltransferase: dapD (AA0X95_21960).
L-Cystathionine => L-Homocysteine. L-Cystathionine + H2O <=> L-Homocysteine + Ammonia + Pyruvate (R01286, EC 4.4.1.13). Catalysed by cysteine-S-conjugate beta-lyase: metC (AA0X95_08305).
2-Dehydro-3-deoxy-D-arabino-heptonate 7-phosphate => 3-Dehydroquinate. 2-Dehydro-3-deoxy-D-arabino-heptonate 7-phosphate <=> 3-Dehydroquinate + Orthophosphate (R03083, EC 4.2.3.4). Catalysed by 3-dehydroquinate synthase: aroB (AA0X95_12070).
Glycerone phosphate <=> D-Glyceraldehyde 3-phosphate. D-Glyceraldehyde 3-phosphate <=> Glycerone phosphate (R01015, EC 5.3.1.1). Catalysed by triosephosphate isomerase (TIM): tpiA (AA0X95_07405).
D-Glyceraldehyde 3-phosphate <=> 3-Phospho-D-glyceroyl phosphate. D-Glyceraldehyde 3-phosphate + Orthophosphate + NAD+ <=> 3-Phospho-D-glyceroyl phosphate + NADH + H+ (R01061, EC 1.2.1.12). Catalysed by glyceraldehyde 3-phosphate dehydrogenase (phosphorylating): gap (AA0X95_07395).
Phosphoenolpyruvate => Pyruvate. ATP + Pyruvate <=> ADP + Phosphoenolpyruvate (R00200, EC 2.7.1.40). Catalysed by pyruvate kinase: pyk (AA0X95_09620), pyk (AA0X95_22625).
L-Threonine => 2-Oxobutanoate. L-Threonine <=> 2-Oxobutanoate + Ammonia (R00996, EC 4.3.1.19). Catalysed by threonine dehydratase: ilvA (AA0X95_16005), ilvA (AA0X95_27065).
L-Methionine => S-Adenosyl-L-methionine. Orthophosphate + Diphosphate + S-Adenosyl-L-methionine <=> ATP + L-Methionine + H2O (R00177, EC 2.5.1.6). Catalysed by S-adenosylmethionine synthetase: metK (AA0X95_09105).
Phenylpyruvate => L-Phenylalanine. L-Phenylalanine + 2-Oxoglutarate <=> Phenylpyruvate + L-Glutamate (R00694, EC 2.6.1.9). Catalysed by histidinol-phosphate aminotransferase: hisC (AA0X95_12080).
3-(4-Hydroxyphenyl)pyruvate => L-Tyrosine. L-Tyrosine + 2-Oxoglutarate <=> 3-(4-Hydroxyphenyl)pyruvate + L-Glutamate (R00734, EC 2.6.1.9). Catalysed by histidinol-phosphate aminotransferase: hisC.
3-(Imidazol-4-yl)-2-oxopropyl phosphate => L-Histidinol phosphate. L-Histidinol phosphate + 2-Oxoglutarate <=> 3-(Imidazol-4-yl)-2-oxopropyl phosphate + L-Glutamate (R03243, EC 2.6.1.9). Catalysed by histidinol-phosphate aminotransferase: hisC.
L-Glutamate => L-Glutamine. ATP + L-Glutamate + Ammonia <=> ADP + Orthophosphate + L-Glutamine (R00253, EC 6.3.1.2). Catalysed by glutamine synthetase: glnA (AA0X95_20575).
L-Serine => Pyruvate. L-Serine <=> Pyruvate + Ammonia (R00220, EC 4.3.1.19). Catalysed by threonine dehydratase: ilvA.
O-Phospho-L-serine => L-Cysteine. O-Phospho-L-serine + Hydrogen sulfide <=> L-Cysteine + Orthophosphate (R07274, EC 2.5.1.47). Catalysed by cysteine synthase: cysK.

## Modules complete in this genome
Cysteine biosynthesis, serine => cysteine (M00021)
Formaldehyde assimilation, ribulose monophosphate pathway (M00345)
Citrate cycle, first carbon oxidation, oxaloacetate => 2-oxoglutarate (M00010)
Isoleucine biosynthesis, threonine => 2-oxobutanoate => isoleucine (M00570)
